One subsystem of AGORA2 Streptococcus agalactiae BSU108, a genome-scale metabolic model of Streptococcus agalactiae BSU108, version 2.01: 4 reactions and 7 genes.

- NAD+ + All-trans-Retinol <=> H+ + NADH + All-trans-Retinal in the cytosol. Retinol Dehydrogenase (All-Trans) (EC 1.1.1.1, 1.1.1.105), encoded by SAG0109_RS120360 or SAG0109_RS118515 or SAG0109_RS118510 or QOR44_RS07990.
- All-trans-Retinol <=> 11-cis-retinol in the cytosol. Retinol Isomerase (11-Cis) (EC 5.2.1.7), encoded by tpiA.
- Palmitoyl-CoA (n-C16:0CoA) + 11-cis-retinol <=> 11-Cis-Retinyl-Palmitate + CoA in the cytosol. Long-Chain-Alcohol O-Fatty-Acyltransferase (EC 2.3.1.75, 2.3.1.76, 2.3.1.135), encoded by WP_032455489.1 or SAG0109_RS117650.
- Acyl coenzyme A + All-trans-Retinol <=> Retinyl Ester + CoA + H+ in the cytosol. Acyl-CoA:retinol O-acyltransferase, encoded by SAG0109_RS117650 or WP_032455489.1.

Genes: WP_032455489.1, SAG0109_RS117650, SAG0109_RS120360, SAG0109_RS118515, SAG0109_RS118510, QOR44_RS07990, tpiA

Subsystem: Vitamin A metabolism